# Cardiolipin Biosynthesis CL(a-13:0/14:0/15:0/22:0) (SMP0230545)

Organism: Homo sapiens
Category: Metabolite Pathway / Metabolic

## Summary
Cardiolipin (CL) is an important component of the inner mitochondrial membrane where it constitutes about 20% of the total lipid composition. It is essential for the optimal function of numerous enzymes that are involved in mitochondrial energy metabolism (Wikipedia). Cardiolipin biosynthesis occurs mainly in the mitochondria, but there also exists an alternative synthesis route for CDP-diacylglycerol that takes place in the endoplasmic reticulum. This second route may supplement this pathway. All membrane-localized enzymes are coloured dark green in the image. First, dihydroxyacetone phosphate (or glycerone phosphate) from glycolysis is used by the cytosolic enzyme glycerol-3-phosphate dehydrogenase [NAD(+)] to synthesize sn-glycerol 3-phosphate. Second, the mitochondrial outer membrane enzyme glycerol-3-phosphate acyltransferase esterifies an acyl-group to the sn-1 position of sn-glycerol 3-phosphate to form 1-acyl-sn-glycerol 3-phosphate (lysophosphatidic acid or LPA). Third, the enzyme 1-acyl-sn-glycerol-3-phosphate acyltransferase converts LPA into phosphatidic acid (PA or 1,2-diacyl-sn-glycerol 3-phosphate) by esterifying an acyl-group to the sn-2 position of the glycerol backbone. PA is then transferred to the inner mitochondrial membrane to continue cardiolipin synthesis. Fourth, magnesium-dependent phosphatidate cytidylyltransferase catalyzes the conversion of PA into CDP-diacylglycerol. Fifth, CDP-diacylglycerol--glycerol-3-phosphate 3-phosphatidyltransferase synthesizes phosphatidylglycerophosphate (PGP). Sixth, phosphatidylglycerophosphatase and protein-tyrosine phosphatase dephosphorylates PGP to form phosphatidylglycerol (PG). Last, cardiolipin synthase catalyzes the synthesis of cardiolipin by transferring a phosphatidyl group from a second CDP-diacylglycerol to PG. It requires a divalent metal cation cofactor.

## Proteins
Glycerol-3-phosphate dehydrogenase [NAD(+)], cytoplasmic (GPD1, P21695); 1-Acyl-sn-glycerol-3-phosphate acyltransferase epsilon (AGPAT5, Q9NUQ2); Phosphatidate cytidylyltransferase 2 (CDS2, O95674); CDP-diacylglycerol--glycerol-3-phosphate 3-phosphatidyltransferase, mitochondrial (PGS1, Q32NB8); Phosphatidylglycerophosphatase and protein-tyrosine phosphatase 1 (PTPMT1, Q8WUK0); Cardiolipin synthase (CRLS1, Q9UJA2); Glycerol-3-phosphate acyltransferase

## Genes in the diagram
GPAM

## Metabolites
Anteisotridecanoyl-CoA; CDP-DG(15:0/22:0); Coenzyme A; Cytidine monophosphate; Cytidine triphosphate; Dihydroxyacetone phosphate; Glycerol 3-phosphate; Hydrogen Ion; LysoPA(a-13:0/0:0); NAD; NADH; PG(16:0/16:0); Phosphate; Pyrophosphate; Tetradecanoyl-CoA ; Water

## Reactions among these elements
1. Dihydroxyacetone phosphate + NADH => Glycerol 3-phosphate + NAD; catalysed by Glycerol-3-phosphate dehydrogenase [NAD(+)], cytoplasmic (GPD1)
2. Anteisotridecanoyl-CoA + Glycerol 3-phosphate => Coenzyme A + LysoPA(a-13:0/0:0); catalysed by Glycerol-3-phosphate acyltransferase (GPAM)

## References
PMID 16678169, PMID 21173190, PMID 22409430, PMID 16460752, PMID 24549054, PMID 7772607, PMID 14702039, PMID 17974005